Pathway: Microbial metabolism in diverse environments - Salmonella enterica subsp. enterica serovar Paratyphi B (part 2 of 2)
KEGG pathway spq01120
Organism: Salmonella enterica subsp. enterica serovar Paratyphi B (Prokaryotes > Bacteria > Enterobacteria > Salmonella)
The steps and any description are KEGG's general ones. This genome's genes are matched to them by orthology.

Further reactions
- L-Glutamyl-tRNA(Glu) <=> (S)-4-Amino-5-oxopentanoate. L-Glutamyl-tRNA(Glu) + NADPH + H+ <=> (S)-4-Amino-5-oxopentanoate + tRNA(Glu) + NADP+ (R04109, EC 1.2.1.70). Catalysed by glutamyl-tRNA reductase: SPAB_01452.
- (S)-4-Amino-5-oxopentanoate <=> 5-Aminolevulinate. 5-Aminolevulinate <=> (S)-4-Amino-5-oxopentanoate (R02272, EC 5.4.3.8). Catalysed by glutamate-1-semialdehyde 2,1-aminomutase: SPAB_00259.
- 5-Aminolevulinate <=> Porphobilinogen. 2 5-Aminolevulinate <=> Porphobilinogen + 2 H2O (R00036, EC 4.2.1.24). Catalysed by porphobilinogen synthase: SPAB_03224.
- Porphobilinogen <=> Hydroxymethylbilane. 4 Porphobilinogen + H2O <=> Hydroxymethylbilane + 4 Ammonia (R00084, EC 2.5.1.61). Catalysed by hydroxymethylbilane synthase: SPAB_04886.
- Hydroxymethylbilane <=> Uroporphyrinogen III. Hydroxymethylbilane <=> Uroporphyrinogen III + H2O (R03165, EC 4.2.1.75). Catalysed by uroporphyrinogen-III synthase: SPAB_04885.
- Uroporphyrinogen III <=> Precorrin 2. 2 S-Adenosyl-L-methionine + Uroporphyrinogen III <=> 2 S-Adenosyl-L-homocysteine + Precorrin 2 (R03194, EC 2.1.1.107). Catalysed by uroporphyrin-III C-methyltransferase / precorrin-2 dehydrogenase / sirohydrochlorin ferrochelatase: SPAB_04328; uroporphyrin-III C-methyltransferase: SPAB_04884.
- Precorrin 2 <=> Sirohydrochlorin. Precorrin 2 + NAD+ <=> Sirohydrochlorin + NADH + H+ (R03947, EC 1.3.1.76). Catalysed by uroporphyrin-III C-methyltransferase / precorrin-2 dehydrogenase / sirohydrochlorin ferrochelatase: SPAB_04328.
- Isocitrate <=> Glyoxylate. Isocitrate <=> Succinate + Glyoxylate (R00479, EC 4.1.3.1). Catalysed by isocitrate/methylisocitrate lyase: SPAB_05177.
- 3-Phospho-D-glycerate <=> 3-Phosphonooxypyruvate. 3-Phospho-D-glycerate + NAD+ <=> 3-Phosphonooxypyruvate + NADH + H+ (R01513, EC 1.1.1.95). Catalysed by D-3-phosphoglycerate dehydrogenase / 2-oxoglutarate reductase: SPAB_03816.
- Glycerone phosphate <=> Methylglyoxal. Glycerone phosphate <=> Methylglyoxal + Orthophosphate (R01016, EC 4.2.3.3). Catalysed by methylglyoxal synthase: SPAB_02481.
- D-Ribose 5-phosphate <=> 5-Phospho-alpha-D-ribose 1-diphosphate. ATP + D-Ribose 5-phosphate <=> AMP + 5-Phospho-alpha-D-ribose 1-diphosphate (R01049, EC 2.7.6.1). Catalysed by ribose-phosphate pyrophosphokinase: SPAB_01446.
- Glutaconyl-1-CoA <=> Crotonoyl-CoA. Glutaconyl-1-CoA <=> Crotonoyl-CoA + CO2 (R03028, EC 1.3.8.6, 7.2.4.5). Catalysed by carboxybiotin decarboxylase: SPAB_00065, SPAB_04177.
- L-Serine <=> O-Acetyl-L-serine. L-Serine + Acetyl-CoA <=> O-Acetyl-L-serine + CoA (R00586, EC 2.3.1.30). Catalysed by serine O-acetyltransferase: SPAB_04596.
- Hydrogen sulfide + O-Acetyl-L-serine <=> Acetate + L-Cysteine. O-Acetyl-L-serine + Hydrogen sulfide <=> L-Cysteine + Acetate (R00897, EC 2.5.1.47). Catalysed by cysteine synthase: SPAB_00526, SPAB_03117.
- L-Serine <=> 5,10-Methylenetetrahydromethanopterin. L-Serine + 5,6,7,8-Tetrahydromethanopterin <=> 5,10-Methylenetetrahydromethanopterin + Glycine + H2O (R09099, EC 2.1.2.1). Catalysed by glycine hydroxymethyltransferase: SPAB_00375.
- 2-Phospho-D-glycerate <=> 3-Phospho-D-glycerate (R01518, EC 5.4.2.11, 5.4.2.12). Catalysed by 2,3-bisphosphoglycerate-dependent phosphoglycerate mutase: SPAB_02750; 2,3-bisphosphoglycerate-independent phosphoglycerate mutase: SPAB_04601; 2,3-bisphosphoglycerate-dependent phosphoglycerate mutase: SPAB_05763.
- alpha-D-Glucose 6-phosphate <=> beta-D-Fructose 6-phosphate (R02740, EC 5.3.1.9). Catalysed by glucose-6-phosphate isomerase: SPAB_05200.
- 4-Maleylacetoacetate <=> 4-Fumarylacetoacetate (R03181, EC 5.2.1.2). Catalysed by maleylacetoacetate isomerase: SPAB_00840.
- 2,5-Dihydroxybenzoate <=> Maleylpyruvate. 2,5-Dihydroxybenzoate + Oxygen <=> Maleylpyruvate (R02656, EC 1.13.11.4). Catalysed by gentisate 1,2-dioxygenase: SPAB_00838.
- 3-Fumarylpyruvate <=> Fumarate + Pyruvate. 3-Fumarylpyruvate + H2O <=> Fumarate + Pyruvate (R01085, EC 3.7.1.20). Catalysed by fumarylpyruvate hydrolase: SPAB_00839.
- 4-Hydroxybenzoate <=> Phenol. 4-Hydroxybenzoate <=> Phenol + CO2 (R01238, EC 4.1.1.61). Catalysed by vanillate/4-hydroxybenzoate decarboxylase subunit C: SPAB_03634; flavin prenyltransferase: SPAB_00615, SPAB_03633; vanillate/4-hydroxybenzoate decarboxylase subunit D: SPAB_03635.
- Formate <=> CO2. Formate + NAD+ <=> H+ + CO2 + NADH (R00519, EC 1.17.1.9). Catalysed by formate dehydrogenase iron-sulfur subunit: SPAB_04998; formate dehydrogenase subunit gamma: SPAB_04997.
- 3-Hydroxybenzoate <=> 2,5-Dihydroxybenzoate. 3-Hydroxybenzoate + Oxygen + NADH + H+ <=> 2,5-Dihydroxybenzoate + NAD+ + H2O (R02589, EC 1.14.13.24). Catalysed by 3-hydroxybenzoate 6-monooxygenase: SPAB_00841.
- S-(Hydroxymethyl)glutathione <=> S-Formylglutathione. S-(Hydroxymethyl)glutathione + NAD+ <=> S-Formylglutathione + NADH + H+ (R06983, EC 1.1.1.284). Catalysed by S-(hydroxymethyl)glutathione dehydrogenase / alcohol dehydrogenase: SPAB_01652.
- S-Formylglutathione <=> Formate. S-Formylglutathione + H2O <=> Formate + Glutathione (R00527, EC 3.1.2.12). Catalysed by S-formylglutathione hydrolase: SPAB_00818.
- D-Gluconic acid <=> 6-Phospho-D-gluconate. ATP + D-Gluconic acid <=> ADP + 6-Phospho-D-gluconate (R01737, EC 2.7.1.12). Catalysed by gluconokinase: SPAB_04398, SPAB_05643.
- D-Gluconic acid <=> 2-Keto-D-gluconic acid. D-Gluconic acid + NADP+ <=> 2-Keto-D-gluconic acid + NADPH + H+ (R01739, EC 1.1.1.215). Catalysed by glyoxylate/hydroxypyruvate/2-ketogluconate reductase: SPAB_04530.
- 2-Dehydro-3-deoxy-D-gluconate <=> (4S)-4,6-Dihydroxy-2,5-dioxohexanoate. 2-Dehydro-3-deoxy-D-gluconate + NAD+ <=> (4S)-4,6-Dihydroxy-2,5-dioxohexanoate + NADH + H+ (R01542, EC 1.1.1.127). Catalysed by 2-dehydro-3-deoxy-D-gluconate 5-dehydrogenase: SPAB_03756.
- L-Aspartate 4-semialdehyde <=> (2S,4S)-4-Hydroxy-2,3,4,5-tetrahydrodipicolinate. L-Aspartate 4-semialdehyde + Pyruvate <=> (2S,4S)-4-Hydroxy-2,3,4,5-tetrahydrodipicolinate + H2O (R10147, EC 4.3.3.7). Catalysed by 4-hydroxy-tetrahydrodipicolinate synthase: SPAB_00460.
- 2-Oxohept-3-enedioate <=> 2,4-Dihydroxyhept-2-enedioate. 2-Oxohept-3-enedioate + H2O <=> 2,4-Dihydroxyhept-2-enedioate (R04132, EC 4.2.1.-). Catalysed by 2-oxo-hept-3-ene-1,7-dioate hydratase: SPAB_02447.
- 3-Hydroxypimeloyl-CoA <=> 3-Oxopimeloyl-CoA. 3-Hydroxypimeloyl-CoA + NAD+ <=> 3-Oxopimeloyl-CoA + NADH + H+ (R05305, EC 1.1.1.35). Catalysed by 3-hydroxyacyl-CoA dehydrogenase / enoyl-CoA hydratase / 3-hydroxybutyryl-CoA epimerase: SPAB_00579; 3-hydroxyacyl-CoA dehydrogenase / enoyl-CoA hydratase / 3-hydroxybutyryl-CoA epimerase / enoyl-CoA isomerase: SPAB_04939.
- 3-Oxopimeloyl-CoA <=> Glutaryl-CoA. 3-Oxopimeloyl-CoA + CoA <=> Glutaryl-CoA + Acetyl-CoA (R05586, EC 2.3.1.16). Catalysed by acetyl-CoA acyltransferase: SPAB_00578, SPAB_04938.
- 5-Hydroxyisourate <=> 5-Hydroxy-2-oxo-4-ureido-2,5-dihydro-1H-imidazole-5-carboxylate. 5-Hydroxyisourate + H2O <=> 5-Hydroxy-2-oxo-4-ureido-2,5-dihydro-1H-imidazole-5-carboxylate (R06601, EC 3.5.2.17). Catalysed by 5-hydroxyisourate hydrolase: SPAB_02458.
- (S)-Allantoin <=> Allantoate. (S)-Allantoin + H2O <=> Allantoate (R02425, EC 3.5.2.5). Catalysed by allantoinase: SPAB_03041.
- Ammonia <=> L-Glutamine. ATP + L-Glutamate + Ammonia <=> ADP + Orthophosphate + L-Glutamine (R00253, EC 6.3.1.2). Catalysed by glutamine synthetase: SPAB_04970.
- (S)-Ureidoglycolate <=> Oxalureate. (S)-Ureidoglycolate + NAD+ <=> Oxalureate + NADH + H+ (R02935, EC 1.1.1.350). Catalysed by ureidoglycolate dehydrogenase (NAD+): SPAB_03036.
- (S)-Ureidoglycolate <=> Oxalureate. (S)-Ureidoglycolate + NADP+ <=> Oxalureate + NADPH + H+ (R02936, EC 1.1.1.154). Catalysed by ureidoglycolate dehydrogenase (NAD+): SPAB_03036.
- Allantoate <=> (S)-Ureidoglycine. Allantoate + H2O <=> (S)-Ureidoglycine + Ammonia + CO2 (R02423, EC 3.5.3.9). Catalysed by allantoate deiminase: SPAB_03037.
- (S)-Ureidoglycine <=> (S)-Ureidoglycolate. (S)-Ureidoglycine + H2O <=> (S)-Ureidoglycolate + Ammonia (R05554, EC 3.5.3.26). Catalysed by (S)-ureidoglycine aminohydrolase: SPAB_03038.
- Dimethyl sulfide <=> Dimethyl sulfoxide. Dimethyl sulfide + Menaquinone + H2O <=> Dimethyl sulfoxide + Menaquinol (R09501, EC 1.8.5.3). Catalysed by anaerobic dimethyl sulfoxide reductase subunit A: SPAB_02557, SPAB_05309; anaerobic dimethyl sulfoxide reductase subunit B: SPAB_01814, SPAB_02556, SPAB_05310; anaerobic dimethyl sulfoxide reductase subunit C: SPAB_02555, SPAB_05311.
- 3'-Phosphoadenylyl sulfate <=> Adenylyl sulfate. 3'-Phosphoadenylyl sulfate + H2O <=> Adenylyl sulfate + Orthophosphate (R00508, EC 3.1.3.7). Catalysed by 3'(2'), 5'-bisphosphate nucleotidase: SPAB_05543.
- O-Succinyl-L-homoserine + Hydrogen sulfide <=> L-Homocysteine + Succinate (R01288, EC 2.5.1.48). Catalysed by cystathionine gamma-synthase: SPAB_05081.
- Hydrogen sulfide <=> Sulfite. Sulfite + 3 NADH + 3 H+ <=> Hydrogen sulfide + 3 NAD+ + 3 H2O (R10146). Catalysed by anaerobic sulfite reductase subunit C: SPAB_00381; anaerobic sulfite reductase subunit A: SPAB_00383; anaerobic sulfite reductase subunit B: SPAB_00382.
- Thiosulfate <=> Sulfite. Thiosulfate + Cyanide ion <=> Sulfite + Thiocyanate (R01931, EC 2.8.1.1). Catalysed by thiosulfate/3-mercaptopyruvate sulfurtransferase: SPAB_00405; thiosulfate sulfurtransferase: SPAB_04380; thiosulfate sulfurtransferase: SPAB_01572.
- Thiosulfate <=> Hydrogen sulfide. Thiosulfate + Menaquinol <=> Sulfite + Hydrogen sulfide + Menaquinone (R10149, EC 1.8.5.5). Catalysed by thiosulfate reductase / polysulfide reductase chain A: SPAB_01038; thiosulfate reductase electron transport protein: SPAB_01039; thiosulfate reductase cytochrome b subunit: SPAB_01040.
- Thiosulfate <=> Tetrathionate. Tetrathionate + 2 e- <=> 2 Thiosulfate (R10150). Catalysed by tetrathionate reductase subunit A: SPAB_01945; tetrathionate reductase subunit B: SPAB_01943; tetrathionate reductase subunit C: SPAB_01944.
- Carbamoyl phosphate <=> Ammonia + CO2. ATP + Ammonia + HCO3- <=> ADP + Carbamoyl phosphate + H2O (R00150, EC 2.7.2.2). Catalysed by carbamate kinase: SPAB_03032, SPAB_05621.
- D-Glucose 1-phosphate <=> UDP-glucose. UTP + D-Glucose 1-phosphate <=> Diphosphate + UDP-glucose (R00289, EC 2.7.7.9). Catalysed by UTP--glucose-1-phosphate uridylyltransferase: SPAB_00932, SPAB_01489.
- UDP-glucose <=> UDP-glucuronate. UDP-glucose + H2O + 2 NAD+ <=> UDP-glucuronate + 2 NADH + 2 H+ (R00286, EC 1.1.1.22). Catalysed by UDPglucose 6-dehydrogenase: SPAB_00953.
- O-Phospho-L-serine <=> L-Serine. O-Phospho-L-serine + H2O <=> L-Serine + Orthophosphate (R00582, EC 3.1.3.3). Catalysed by phosphoserine phosphatase: SPAB_05756.
- (R)-Lactate <=> Pyruvate. (R)-Lactate + NAD+ <=> Pyruvate + NADH + H+ (R00704, EC 1.1.1.28). Catalysed by D-lactate dehydrogenase (quinone): SPAB_00852; D-lactate dehydrogenase: SPAB_01625.
- Ethanol <=> Acetaldehyde. Ethanol + NADP+ <=> Acetaldehyde + NADPH + H+ (R00746, EC 1.1.1.2). Catalysed by alcohol/geraniol dehydrogenase (NADP+): SPAB_05644.
- Ethanol <=> Acetaldehyde. Ethanol + NAD+ <=> Acetaldehyde + NADH + H+ (R00754, EC 1.1.1.1). Catalysed by alcohol dehydrogenase: SPAB_05010; S-(hydroxymethyl)glutathione dehydrogenase / alcohol dehydrogenase: SPAB_01652; alcohol dehydrogenase: SPAB_00492; acetaldehyde dehydrogenase / alcohol dehydrogenase: SPAB_01493, SPAB_02687; alcohol dehydrogenase, propanol-preferring: SPAB_01731.
- D-Fructose 1-phosphate <=> Glycerone phosphate. D-Fructose 1-phosphate <=> Glycerone phosphate + D-Glyceraldehyde (R02568, EC 4.1.2.13). Catalysed by fructose-bisphosphate aldolase, class II: SPAB_03826; fructose-bisphosphate aldolase, class I: SPAB_00882.
- D-Glucose 1-phosphate <=> alpha-D-Glucose. D-Glucose 1-phosphate + H2O <=> alpha-D-Glucose + Orthophosphate (R00947, EC 3.1.3.10). Catalysed by glucose-1-phosphatase: SPAB_02432; glucose-1-phosphatase: SPAB_04986.
- alpha-D-Glucose <=> beta-D-Glucose (R01602, EC 5.1.3.3). Catalysed by aldose 1-epimerase: SPAB_02748.
- beta-D-Glucose <=> beta-D-Glucose 6-phosphate. ATP + beta-D-Glucose <=> ADP + beta-D-Glucose 6-phosphate (R01600, EC 2.7.1.2). Catalysed by glucokinase: SPAB_00557.
- alpha-D-Glucose <=> alpha-D-Glucose 6-phosphate. ATP + alpha-D-Glucose <=> ADP + alpha-D-Glucose 6-phosphate (R01786, EC 2.7.1.2). Catalysed by glucokinase: SPAB_00557.
- D-Glucose 1-phosphate <=> alpha-D-Glucose 6-phosphate (R00959, EC 5.4.2.2). Catalysed by phosphoglucomutase: SPAB_02840.
- Butanal <=> Butanoyl-CoA. Butanal + CoA + NAD+ <=> Butanoyl-CoA + NADH + H+ (R01172, EC 1.2.1.10). Catalysed by acetaldehyde dehydrogenase / alcohol dehydrogenase: SPAB_01493, SPAB_02687.
- myo-Inositol <=> 2,4,6/3,5-Pentahydroxycyclohexanone. myo-Inositol + NAD+ <=> 2,4,6/3,5-Pentahydroxycyclohexanone + NADH + H+ (R01183, EC 1.1.1.18). Catalysed by myo-inositol 2-dehydrogenase / D-chiro-inositol 1-dehydrogenase: SPAB_05572, SPAB_05582.
- 2,4,6/3,5-Pentahydroxycyclohexanone <=> 3D-3,5/4-Trihydroxycyclohexane-1,2-dione. 2,4,6/3,5-Pentahydroxycyclohexanone <=> 3D-3,5/4-Trihydroxycyclohexane-1,2-dione + H2O (R02782, EC 4.2.1.44). Catalysed by inosose dehydratase: SPAB_05571.
- 3D-3,5/4-Trihydroxycyclohexane-1,2-dione <=> 5-Deoxy-D-glucuronate. 3D-3,5/4-Trihydroxycyclohexane-1,2-dione + H2O <=> 5-Deoxy-D-glucuronate (R08603, EC 3.7.1.22). Catalysed by 3D-(3,5/4)-trihydroxycyclohexane-1,2-dione acylhydrolase (decyclizing): SPAB_05579.
- 5-Deoxy-D-glucuronate <=> 2-Deoxy-5-keto-D-gluconic acid (R08503, EC 5.3.1.30). Catalysed by 5-deoxy-glucuronate isomerase: SPAB_05566.
- 2-Deoxy-5-keto-D-gluconic acid <=> 2-Deoxy-5-keto-D-gluconic acid 6-phosphate. 2-Deoxy-5-keto-D-gluconic acid + ATP <=> 2-Deoxy-5-keto-D-gluconic acid 6-phosphate + ADP (R05661, EC 2.7.1.92). Catalysed by 5-dehydro-2-deoxygluconokinase: SPAB_05576.
- Benzoyl phosphate <=> Benzoate. Benzoyl phosphate + H2O <=> Benzoate + Orthophosphate (R01421, EC 3.6.1.7). Catalysed by acylphosphatase: SPAB_02473.
- D-Glucuronate <=> D-Fructuronate (R01482, EC 5.3.1.12). Catalysed by glucuronate isomerase: SPAB_03917.
- Pyridoxamine <=> Pyridoxal. Pyridoxamine + H2O + Oxygen <=> Pyridoxal + Ammonia + Hydrogen peroxide (R01710, EC 1.4.3.5). Catalysed by pyridoxamine 5'-phosphate oxidase: SPAB_01873.
- Pyridoxine <=> Pyridoxal. Pyridoxine + Oxygen <=> Pyridoxal + Hydrogen peroxide (R01711, EC 1.4.3.5). Catalysed by pyridoxamine 5'-phosphate oxidase: SPAB_01873.
- L-Homoserine <=> O-Phospho-L-homoserine. ATP + L-Homoserine <=> ADP + O-Phospho-L-homoserine (R01771, EC 2.7.1.39). Catalysed by homoserine kinase: SPAB_00003.
- O-Phospho-L-homoserine <=> L-Threonine. O-Phospho-L-homoserine + H2O <=> L-Threonine + Orthophosphate (R01466, EC 4.2.3.1). Catalysed by threonine synthase: SPAB_00004.
- L-Threonine <=> Glycine. L-Threonine <=> Glycine + Acetaldehyde (R00751, EC 4.1.2.48). Catalysed by threonine aldolase: SPAB_02590.
- L-Homoserine <=> L-Aspartate 4-semialdehyde. L-Homoserine + NAD+ <=> L-Aspartate 4-semialdehyde + NADH + H+ (R01773, EC 1.1.1.3). Catalysed by bifunctional aspartokinase / homoserine dehydrogenase 1: SPAB_00002; bifunctional aspartokinase / homoserine dehydrogenase 2: SPAB_05082.
- L-Homoserine <=> L-Aspartate 4-semialdehyde. L-Homoserine + NADP+ <=> L-Aspartate 4-semialdehyde + NADPH + H+ (R01775, EC 1.1.1.3). Catalysed by bifunctional aspartokinase / homoserine dehydrogenase 1: SPAB_00002; bifunctional aspartokinase / homoserine dehydrogenase 2: SPAB_05082.
- L-Homoserine <=> O-Succinyl-L-homoserine. Succinyl-CoA + L-Homoserine <=> CoA + O-Succinyl-L-homoserine (R01777, EC 2.3.1.46). Catalysed by homoserine O-succinyltransferase/O-acetyltransferase: SPAB_05175.
- Pectin <=> Pectate. Pectin + n H2O <=> n Methanol + Pectate (R02362, EC 3.1.1.11). Catalysed by pectinesterase: SPAB_02733.
- L-Rhamnose <=> L-Rhamnulose (R02437, EC 5.3.1.14). Catalysed by L-rhamnose isomerase: SPAB_05012.
- L-Rhamnulose <=> L-Rhamnulose 1-phosphate. ATP + L-Rhamnulose <=> ADP + L-Rhamnulose 1-phosphate (R03014, EC 2.7.1.5). Catalysed by rhamnulokinase: SPAB_05013.
- L-Rhamnulose 1-phosphate <=> (S)-Lactaldehyde + Glycerone phosphate. L-Rhamnulose 1-phosphate <=> Glycerone phosphate + (S)-Lactaldehyde (R02263, EC 4.1.2.19). Catalysed by rhamnulose-1-phosphate aldolase: SPAB_05011.
- L-Rhamnonate <=> 2-Dehydro-3-deoxy-L-rhamnonate. L-Rhamnonate <=> 2-Dehydro-3-deoxy-L-rhamnonate + H2O (R03774, EC 4.2.1.90). Catalysed by L-rhamnonate dehydratase: SPAB_00692.
- 2-Dehydro-3-deoxy-L-rhamnonate <=> (S)-Lactaldehyde. 2-Dehydro-3-deoxy-L-rhamnonate <=> (S)-Lactaldehyde + Pyruvate (R02261, EC 4.1.2.53). Catalysed by 2-dehydro-3-deoxy-L-rhamnonate aldolase: SPAB_00694.
- D-Mannonate <=> D-Fructuronate. D-Mannonate + NAD+ <=> D-Fructuronate + NADH + H+ (R02454, EC 1.1.1.57). Catalysed by fructuronate reductase: SPAB_01802, SPAB_03916.
- Trimethylamine N-oxide <=> Trimethylamine. Trimethylamine + 2 Ferricytochrome c + H2O <=> Trimethylamine N-oxide + 2 Ferrocytochrome c + 2 H+ (R02560, EC 1.7.2.3). Catalysed by trimethylamine-N-oxide reductase (cytochrome c): SPAB_04758.
- 4-Hydroxyphenylacetate <=> 3,4-Dihydroxyphenylacetate. 4-Hydroxyphenylacetate + Oxygen + NADH + H+ <=> 3,4-Dihydroxyphenylacetate + NAD+ + H2O (R02698, EC 1.14.14.9). Catalysed by 4-hydroxyphenylacetate 3-monooxygenase: SPAB_02454; flavin reductase (NADH): SPAB_02455.
- N-Succinyl-LL-2,6-diaminoheptanedioate <=> LL-2,6-Diaminoheptanedioate. N-Succinyl-LL-2,6-diaminoheptanedioate + H2O <=> Succinate + LL-2,6-Diaminoheptanedioate (R02734, EC 3.5.1.18). Catalysed by succinyl-diaminopimelate desuccinylase: SPAB_00466.
- LL-2,6-Diaminoheptanedioate <=> meso-2,6-Diaminoheptanedioate (R02735, EC 5.1.1.7). Catalysed by diaminopimelate epimerase: SPAB_04899.
- meso-2,6-Diaminoheptanedioate <=> L-Lysine. meso-2,6-Diaminoheptanedioate <=> L-Lysine + CO2 (R00451, EC 4.1.1.20). Catalysed by diaminopimelate decarboxylase: SPAB_03752.
- Oxamate + Carbamoyl phosphate <=> Oxalureate. Carbamoyl phosphate + Oxamate <=> Orthophosphate + Oxalureate (R02937, EC 2.1.3.5). Catalysed by oxamate carbamoyltransferase subunit AllF: SPAB_03035; oxamate carbamoyltransferase subunit AllG: SPAB_03034; oxamate carbamoyltransferase subunit AllH: SPAB_03033.
- L-Fucose <=> L-Fuculose (R03163, EC 5.3.1.25, 5.3.1.3). Catalysed by L-fucose/D-arabinose isomerase: SPAB_03704.
- L-Fuculose <=> L-Fuculose 1-phosphate. ATP + L-Fuculose <=> ADP + L-Fuculose 1-phosphate (R03241, EC 2.7.1.51). Catalysed by L-fuculokinase: SPAB_03706.
- L-Fuculose 1-phosphate <=> (S)-Lactaldehyde + Glycerone phosphate. L-Fuculose 1-phosphate <=> Glycerone phosphate + (S)-Lactaldehyde (R02262, EC 4.1.2.17). Catalysed by L-fuculose-phosphate aldolase: SPAB_03700.
- D-Fructose <=> D-Fructose 1-phosphate. Protein N(pi)-phospho-L-histidine + D-Fructose <=> Protein histidine + D-Fructose 1-phosphate (R03232, EC 2.7.1.202). Catalysed by fructose PTS system EIIBC or EIIC component: SPAB_00804, SPAB_04065, SPAB_04799.
- Geraniol <=> Geranial. Geraniol + NADP+ <=> Geranial + NADPH + H+ (R03581, EC 1.1.1.183). Catalysed by alcohol/geraniol dehydrogenase (NADP+): SPAB_05644.
- 7-Methyl-3-oxo-6-octenoyl-CoA <=> 5-Methylhex-4-enoyl-CoA + Acetyl-CoA. 7-Methyl-3-oxo-6-octenoyl-CoA + CoA <=> 5-Methylhex-4-enoyl-CoA + Acetyl-CoA (R08091, EC 2.3.1.16). Catalysed by acetyl-CoA acyltransferase: SPAB_00578, SPAB_04938.
- (2E)-5-Methylhexa-2,4-dienoyl-CoA <=> 3-Hydroxy-5-methylhex-4-enoyl-CoA. (2E)-5-Methylhexa-2,4-dienoyl-CoA + H2O <=> 3-Hydroxy-5-methylhex-4-enoyl-CoA (R08093, EC 4.2.1.17). Catalysed by 3-hydroxyacyl-CoA dehydrogenase / enoyl-CoA hydratase / 3-hydroxybutyryl-CoA epimerase: SPAB_00579; 3-hydroxyacyl-CoA dehydrogenase / enoyl-CoA hydratase / 3-hydroxybutyryl-CoA epimerase / enoyl-CoA isomerase: SPAB_04939.
- 3-Hydroxy-5-methylhex-4-enoyl-CoA <=> 5-Methyl-3-oxo-4-hexenoyl-CoA. 3-Hydroxy-5-methylhex-4-enoyl-CoA + NAD+ <=> 5-Methyl-3-oxo-4-hexenoyl-CoA + NADH + H+ (R08094, EC 1.1.1.35). Catalysed by 3-hydroxyacyl-CoA dehydrogenase / enoyl-CoA hydratase / 3-hydroxybutyryl-CoA epimerase: SPAB_00579; 3-hydroxyacyl-CoA dehydrogenase / enoyl-CoA hydratase / 3-hydroxybutyryl-CoA epimerase / enoyl-CoA isomerase: SPAB_04939.
- 5-Methyl-3-oxo-4-hexenoyl-CoA <=> 3-Methylcrotonyl-CoA. 5-Methyl-3-oxo-4-hexenoyl-CoA + CoA <=> 3-Methylcrotonyl-CoA + Acetyl-CoA (R08095, EC 2.3.1.16). Catalysed by acetyl-CoA acyltransferase: SPAB_00578, SPAB_04938.
- 2-Aminoethylphosphonate <=> Phosphonoacetaldehyde. 2-Aminoethylphosphonate + Pyruvate <=> Phosphonoacetaldehyde + L-Alanine (R04152, EC 2.6.1.37). Catalysed by 2-aminoethylphosphonate-pyruvate transaminase: SPAB_03152.
- O-Phospho-L-serine <=> 3-Phosphonooxypyruvate. O-Phospho-L-serine + 2-Oxoglutarate <=> 3-Phosphonooxypyruvate + L-Glutamate (R04173, EC 2.6.1.52). Catalysed by phosphoserine aminotransferase: SPAB_02539.
- 2,3,4,5-Tetrahydrodipicolinate <=> (2S,4S)-4-Hydroxy-2,3,4,5-tetrahydrodipicolinate. 2,3,4,5-Tetrahydrodipicolinate + NAD+ + H2O <=> (2S,4S)-4-Hydroxy-2,3,4,5-tetrahydrodipicolinate + NADH + H+ (R04198, EC 1.17.1.8). Catalysed by 4-hydroxy-tetrahydrodipicolinate reductase: SPAB_00076.
- 2,3,4,5-Tetrahydrodipicolinate <=> (2S,4S)-4-Hydroxy-2,3,4,5-tetrahydrodipicolinate. 2,3,4,5-Tetrahydrodipicolinate + NADP+ + H2O <=> (2S,4S)-4-Hydroxy-2,3,4,5-tetrahydrodipicolinate + NADPH + H+ (R04199, EC 1.17.1.8). Catalysed by 4-hydroxy-tetrahydrodipicolinate reductase: SPAB_00076.
- Protoanemonin <=> cis-Acetylacrylate. Protoanemonin + H2O <=> cis-Acetylacrylate (R05510, EC 3.1.1.45). Catalysed by carboxymethylenebutenolidase: SPAB_04923.
- 2,3,4,5-Tetrahydrodipicolinate <=> N-Succinyl-2-L-amino-6-oxoheptanedioate. Succinyl-CoA + 2,3,4,5-Tetrahydrodipicolinate + H2O <=> CoA + N-Succinyl-2-L-amino-6-oxoheptanedioate (R04365, EC 2.3.1.117). Catalysed by 2,3,4,5-tetrahydropyridine-2,6-dicarboxylate N-succinyltransferase: SPAB_00272.
- N-Succinyl-LL-2,6-diaminoheptanedioate <=> N-Succinyl-2-L-amino-6-oxoheptanedioate. N-Succinyl-LL-2,6-diaminoheptanedioate + 2-Oxoglutarate <=> N-Succinyl-2-L-amino-6-oxoheptanedioate + L-Glutamate (R04475, EC 2.6.1.17). Catalysed by acetylornithine/N-succinyldiaminopimelate aminotransferase: SPAB_04314.
- cis-4-Carboxymethylenebut-2-en-4-olide <=> 2-Maleylacetate. cis-4-Carboxymethylenebut-2-en-4-olide + H2O <=> 2-Maleylacetate (R03893, EC 3.1.1.45). Catalysed by carboxymethylenebutenolidase: SPAB_04923.
- Chloroacetic acid <=> Glycolate. Chloroacetic acid + H2O <=> Glycolate + Hydrochloric acid (R05287, EC 3.8.1.3). Catalysed by haloacetate dehalogenase: SPAB_03268.
- trans-3-Chloro-2-propene-1-ol <=> trans-3-Chloroallyl aldehyde. trans-3-Chloro-2-propene-1-ol + NAD+ <=> trans-3-Chloroallyl aldehyde + NADH + H+ (R05233, EC 1.1.1.1). Catalysed by alcohol dehydrogenase: SPAB_05010; S-(hydroxymethyl)glutathione dehydrogenase / alcohol dehydrogenase: SPAB_01652; acetaldehyde dehydrogenase / alcohol dehydrogenase: SPAB_01493, SPAB_02687; alcohol dehydrogenase, propanol-preferring: SPAB_01731.
- cis-3-Chloro-2-propene-1-ol <=> cis-3-Chloroallyl aldehyde. cis-3-Chloro-2-propene-1-ol + NAD+ <=> cis-3-Chloroallyl aldehyde + NADH + H+ (R05234, EC 1.1.1.1). Catalysed by alcohol dehydrogenase: SPAB_05010; S-(hydroxymethyl)glutathione dehydrogenase / alcohol dehydrogenase: SPAB_01652; acetaldehyde dehydrogenase / alcohol dehydrogenase: SPAB_01493, SPAB_02687; alcohol dehydrogenase, propanol-preferring: SPAB_01731.
- Phenylacetaldehyde <=> Phenylacetic acid. Phenylacetaldehyde + NAD+ + H2O <=> Phenylacetic acid + NADH + H+ (R02536, EC 1.2.1.39). Catalysed by phenylacetaldehyde dehydrogenase: SPAB_03902.
- Benzoylacetyl-CoA <=> Benzoyl-CoA. Benzoylacetyl-CoA + CoA <=> Benzoyl-CoA + Acetyl-CoA (R05506, EC 2.3.1.16). Catalysed by acetyl-CoA acyltransferase: SPAB_00578, SPAB_04938.
- cis-2-Chloro-4-carboxymethylenebut-2-en-1,4-olide <=> 2-Chloromaleylacetate. cis-2-Chloro-4-carboxymethylenebut-2-en-1,4-olide + H2O <=> 2-Chloromaleylacetate (R05511, EC 3.1.1.45). Catalysed by carboxymethylenebutenolidase: SPAB_04923.
- trans-4-Carboxymethylenebut-2-en-4-olide <=> 2-Maleylacetate. trans-4-Carboxymethylenebut-2-en-4-olide + H2O <=> 2-Maleylacetate (R06838, EC 3.1.1.45). Catalysed by carboxymethylenebutenolidase: SPAB_04923.
- D-Mannonate <=> 2-Dehydro-3-deoxy-D-gluconate. D-Mannonate <=> 2-Dehydro-3-deoxy-D-gluconate + H2O (R05606, EC 4.2.1.8). Catalysed by mannonate dehydratase: SPAB_03915; mannonate dehydratase: SPAB_01805.
- 2,5-Dichloro-carboxymethylenebut-2-en-4-olide <=> 2,5-Dichloro-4-oxohex-2-enedioate. 2,5-Dichloro-carboxymethylenebut-2-en-4-olide + H2O <=> 2,5-Dichloro-4-oxohex-2-enedioate (R06835, EC 3.1.1.45). Catalysed by carboxymethylenebutenolidase: SPAB_04923.
- 1-Hydroxymethylnaphthalene <=> 1-Naphthaldehyde. 1-Hydroxymethylnaphthalene + NAD+ <=> 1-Naphthaldehyde + NADH + H+ (R06917, EC 1.1.1.1). Catalysed by alcohol dehydrogenase: SPAB_05010; S-(hydroxymethyl)glutathione dehydrogenase / alcohol dehydrogenase: SPAB_01652; acetaldehyde dehydrogenase / alcohol dehydrogenase: SPAB_01493, SPAB_02687; alcohol dehydrogenase, propanol-preferring: SPAB_01731.
- (2-Naphthyl)methanol <=> 2-Naphthaldehyde. (2-Naphthyl)methanol + NAD+ <=> 2-Naphthaldehyde + NADH + H+ (R06927, EC 1.1.1.1). Catalysed by alcohol dehydrogenase: SPAB_05010; S-(hydroxymethyl)glutathione dehydrogenase / alcohol dehydrogenase: SPAB_01652; acetaldehyde dehydrogenase / alcohol dehydrogenase: SPAB_01493, SPAB_02687; alcohol dehydrogenase, propanol-preferring: SPAB_01731.
- 3-Hydroxy-5-oxohexanoate <=> 3-Hydroxy-5-oxohexanoyl-CoA. 3-Hydroxy-5-oxohexanoate + Acetyl-CoA <=> 3-Hydroxy-5-oxohexanoyl-CoA + Acetate (R07832, EC 2.8.3.8). Catalysed by acetate CoA-transferase: SPAB_01976.
- Trinitrotoluene <=> 4-Hydroxylamino-2,6-dinitrotoluene. Trinitrotoluene + 2 NADPH + 2 H+ <=> 4-Hydroxylamino-2,6-dinitrotoluene + 2 NADP+ + H2O (R08014, EC 1.-.-.-). Catalysed by nitroreductase: SPAB_02615; nitroreductase / dihydropteridine reductase: SPAB_02986.
- 2,4-Diamino-6-nitrotoluene <=> 2,4-Diamino-6-hydroxylaminotoluene (R08034, EC 1.12.99.6). Catalysed by hydrogenase large subunit: SPAB_01433, SPAB_01766, SPAB_03929; hydrogenase small subunit: SPAB_01434, SPAB_01765, SPAB_03932.
- Trinitrotoluene <=> 4-Hydroxylamino-2,6-dinitrotoluene. Trinitrotoluene + 2 NADH + 2 H+ <=> 4-Hydroxylamino-2,6-dinitrotoluene + 2 NAD+ + H2O (R08017, EC 1.-.-.-). Catalysed by nitroreductase: SPAB_02615; nitroreductase / dihydropteridine reductase: SPAB_02986.
- Trinitrotoluene <=> 2-Hydroxylamino-4,6-dinitrotoluene. Trinitrotoluene + 2 NADH + 2 H+ <=> 2-Hydroxylamino-4,6-dinitrotoluene + 2 NAD+ + H2O (R08042, EC 1.-.-.-). Catalysed by nitroreductase: SPAB_02615; nitroreductase / dihydropteridine reductase: SPAB_02986.
- Nerol <=> cis-Citral. Nerol + NADP+ <=> cis-Citral + NADPH + H+ (R08083, EC 1.1.1.183). Catalysed by alcohol/geraniol dehydrogenase (NADP+): SPAB_05644.
- 5-Fluoromuconolactone <=> 2-Maleylacetate. 5-Fluoromuconolactone + H2O <=> 2-Maleylacetate + Hydrofluoric acid (R08120, EC 3.1.1.45). Catalysed by carboxymethylenebutenolidase: SPAB_04923.
- 4-Fluoromuconolactone <=> 2-Maleylacetate. 4-Fluoromuconolactone + H2O <=> 2-Maleylacetate + Hydrofluoric acid (R08121, EC 3.1.1.45). Catalysed by carboxymethylenebutenolidase: SPAB_04923.
- 2,3,5-Trichlorodienelactone <=> 2,3,5-Trichloromaleylacetate. 2,3,5-Trichlorodienelactone + H2O <=> 2,3,5-Trichloromaleylacetate (R09136, EC 3.1.1.45). Catalysed by carboxymethylenebutenolidase: SPAB_04923.
- 3-Chloro-2-methyldienelactone <=> 3-Chloro-2-methylmaleylacetate. 3-Chloro-2-methyldienelactone + H2O <=> 3-Chloro-2-methylmaleylacetate (R09220, EC 3.1.1.45). Catalysed by carboxymethylenebutenolidase: SPAB_04923.
- 2-Chloro-5-methyl-cis-dienelactone <=> 2-Chloro-5-methylmaleylacetate. 2-Chloro-5-methyl-cis-dienelactone + H2O <=> 2-Chloro-5-methylmaleylacetate (R09222, EC 3.1.1.45). Catalysed by carboxymethylenebutenolidase: SPAB_04923.
- 1D-chiro-Inositol <=> 1-Keto-D-chiro-inositol. 1D-chiro-Inositol + NAD+ <=> 1-Keto-D-chiro-inositol + NADH + H+ (R09951, EC 1.1.1.369). Catalysed by myo-inositol 2-dehydrogenase / D-chiro-inositol 1-dehydrogenase: SPAB_05572, SPAB_05582.
- 1-Keto-D-chiro-inositol <=> 2,4,6/3,5-Pentahydroxycyclohexanone (R09952, EC 5.3.99.11). Catalysed by 2-keto-myo-inositol isomerase: SPAB_05574, SPAB_05584.
- 2-Amino-2-deoxy-D-gluconate <=> D-Glucosaminate-6-phosphate. 2-Amino-2-deoxy-D-gluconate + Protein N(pi)-phospho-L-histidine <=> D-Glucosaminate-6-phosphate + Protein histidine (R10407, EC 2.7.1.203). Catalysed by D-glucosaminate PTS system EIIA component: SPAB_04688; D-glucosaminate PTS system EIIB component: SPAB_04687; D-glucosaminate PTS system EIIC component: SPAB_04686; D-glucosaminate PTS system EIID component: SPAB_04685.
- D-Glucosaminate-6-phosphate <=> 2-Dehydro-3-deoxy-6-phospho-D-gluconate. D-Glucosaminate-6-phosphate <=> 2-Dehydro-3-deoxy-6-phospho-D-gluconate + Ammonia (R10408, EC 4.3.1.29). Catalysed by D-glucosaminate-6-phosphate ammonia-lyase: SPAB_04684.
- 3,24-Dioxocholest-4-en-26-oyl-CoA <=> 3-Oxochol-4-en-24-oyl-CoA. 3,24-Dioxocholest-4-en-26-oyl-CoA + CoA <=> 3-Oxochol-4-en-24-oyl-CoA + Propanoyl-CoA (R13467, EC 2.3.1.16). Catalysed by acetyl-CoA acyltransferase: SPAB_00578, SPAB_04938.
- 3,22-Dioxochol-4-en-24-oyl-CoA <=> 3-Oxopregnene-20-carboxyl-CoA. 3,22-Dioxochol-4-en-24-oyl-CoA + CoA <=> 3-Oxopregnene-20-carboxyl-CoA + Acetyl-CoA (R13471, EC 2.3.1.16). Catalysed by acetyl-CoA acyltransferase: SPAB_00578, SPAB_04938.
- 3-[(3aS,4S,5R,7aS)-5-Hydroxy-7a-methyl-1-oxooctahydro-1H-inden-4-yl]-3-oxopropanoyl-CoA <=> (3aS,4S,5R,7aS)-5-Hydroxy-7a-methyl-1-oxooctahydro-1H-indene-4-carboxyl-CoA + Acetyl-CoA. 3-[(3aS,4S,5R,7aS)-5-Hydroxy-7a-methyl-1-oxooctahydro-1H-inden-4-yl]-3-oxopropanoyl-CoA + CoA <=> (3aS,4S,5R,7aS)-5-Hydroxy-7a-methyl-1-oxooctahydro-1H-indene-4-carboxyl-CoA + Acetyl-CoA (R13479, EC 2.3.1.16). Catalysed by acetyl-CoA acyltransferase: SPAB_00578, SPAB_04938.
- 9-Carboxy-6-methyl-3,7-dioxononanoyl-CoA <=> 7-Carboxy-4-methyl-5-oxoheptanoyl-CoA. 9-Carboxy-6-methyl-3,7-dioxononanoyl-CoA + CoA <=> 7-Carboxy-4-methyl-5-oxoheptanoyl-CoA + Acetyl-CoA (R13483, EC 2.3.1.16). Catalysed by acetyl-CoA acyltransferase: SPAB_00578, SPAB_04938.

Other genes on the map
- SPAB_03757: hypothetical protein [K01815; EC 5.3.1.17]
- SPAB_03707: hypothetical protein [K02431; EC 5.1.3.29]
- SPAB_04759: hypothetical protein [K03532]
- SPAB_04757: hypothetical protein [K03533]
- SPAB_00395: hypothetical protein [K04755]

Modules complete in this genome
- Pentose phosphate pathway (Pentose phosphate cycle) (M00004)
- Pentose phosphate pathway, oxidative phase, glucose-6P => ribulose-5P (M00006)
- Pentose phosphate pathway, non-oxidative phase, fructose-6P => ribose-5P (M00007)
- Entner-Doudoroff pathway, glucose-6P => glyceraldehyde-3P + pyruvate (M00008)
- Assimilatory sulfate reduction, sulfate => H2S (M00176)
- Homoprotocatechuate degradation, homoprotocatechuate => 2-oxohept-3-enedioate (M00533)
- Ascorbate degradation, ascorbate => D-xylulose-5P (M00550)
- Dissimilatory nitrate reduction, nitrate => ammonia (M00530)
- Phosphate acetyltransferase-acetate kinase pathway, acetyl-CoA => acetate (M00579)
- CAM (Crassulacean acid metabolism), dark (M00168)
- Lysine degradation, bacteria, L-lysine => succinate (M00956)
- Methylcitrate cycle (M00982)
